Pantothenate and CoA biosynthesis in Neisseria elongata subsp. glycolytica ATCC 29315
Subsystem of KBase model GCF_000818035.1, a genome-scale metabolic model of Neisseria elongata subsp. glycolytica ATCC 29315. It holds 11 reactions and 8 genes.
The model file names no subsystems; reactions are grouped by the subsystem or pathway that their identifiers have in BiGG, VMH, KEGG or MetaCyc, so a group may be only a fragment of its pathway.

1. CoA:apo-[acyl-carrier-protein] pantetheinephosphotransferase, EC 2.7.8.-, 2.7.8.7
   CoA + apo-ACP ⇌ Adenosine 3-5-bisphosphate + ACP  (cytosol)
   Genes: NELON_RS09835

2. ATP:pantothenate 4'-phosphotransferase, EC 2.7.1.33
   ATP + PAN ⇌ ADP + H+ + 4-phosphopantothenate  (cytosol)
   Genes: NELON_RS10375

3. (R)-4'-Phosphopantothenate:L-cysteine ligase, EC 6.3.2.5
   CTP + L-Cysteine + 4-phosphopantothenate → PPi + CMP + 2 H+ + (R)-4'-Phosphopantothenoyl-L-cysteine  (cytosol)
   Genes: NELON_RS07530

4. N-[(R)-4'-Phosphopantothenoyl]-L-cysteine carboxy-lyase, EC 4.1.1.36
   H+ + (R)-4'-Phosphopantothenoyl-L-cysteine → CO2 + Phosphopantetheine  (cytosol)
   Genes: NELON_RS07530

5. ATP:pantetheine-4'-phosphate adenylyltransferase, EC 2.7.7.3
   ATP + Phosphopantetheine ⇌ PPi + Dephospho-CoA  (cytosol)
   Genes: NELON_RS02245

6. ATP:dephospho-CoA 3'-phosphotransferase, EC 2.7.1.24
   ATP + Dephospho-CoA → ADP + CoA + H+  (cytosol)
   Genes: NELON_RS10805

7. (R)-4'-Phosphopantothenate:L-cysteine ligase, EC 6.3.2.5, 6.3.2.51
   ATP + L-Cysteine + 4-phosphopantothenate → PPi + AMP + 2 H+ + (R)-4'-Phosphopantothenoyl-L-cysteine  (cytosol)
   Genes: NELON_RS07530

8. (R)-Pantoate:NADP+ 2-oxidoreductase, EC 1.1.1.169
   NADP + Pantoate ⇌ NADPH + H+ + 2-Dehydropantoate  (cytosol)
   Genes: NELON_RS03355

9. 5,10-Methylenetetrahydrofolate:3-methyl-2-oxobutanoate hydroxymethyltransferase, EC 2.1.2.11
   H2O + 3-Methyl-2-oxobutanoate + 5-10-Methylenetetrahydrofolate ⇌ Tetrahydrofolate + 2-Dehydropantoate  (cytosol)
   Genes: NELON_RS07990

10. 2,3-Dihydroxy-3-methylbutanoate:NADP+ oxidoreductase (isomerizing), EC 1.1.1.86
   NADPH + H+ + ALCTT ⇌ NADP + 2,3-Dihydroxy-isovalerate  (cytosol)
   Genes: NELON_RS03355

11. 2,3-Dihydroxy-3-methylbutanoate hydro-lyase, EC 4.2.1.9
   2,3-Dihydroxy-isovalerate → H2O + 3-Methyl-2-oxobutanoate  (cytosol)
   Genes: NELON_RS03690

Genes: NELON_RS07530, NELON_RS03690, NELON_RS10805, NELON_RS02245, NELON_RS09835, NELON_RS10375, NELON_RS03355, NELON_RS07990